One subsystem of AGORA2 Campylobacter jejuni subsp jejuni LMG 23223, a genome-scale metabolic model of Campylobacter jejuni subsp jejuni LMG 23223, version 2.01: 15 reactions and 6 genes.

reaction | equation | compartment | EC | gene rule | PMID
8-amino-7-oxononanoate synthase | L-alanine + H+ + Pimeloyl-CoA <=> 8-Amino-7-oxononanoate + CO2 + CoA | cytosol | 2.3.1.47 | - | -
adenosylmethionine-8-amino-7-oxononanoate transaminase | 8-Amino-7-oxononanoate + S-Adenosyl-L-methionine <=> S-Adenosyl-4-methylthio-2-oxobutanoate + 7,8-Diaminononanoate | cytosol | 2.6.1.62 | 889241.3.403.peg | -
dethiobiotin synthase | ATP + CO2 + 7,8-Diaminononanoate => ADP + Dethiobiotin + 3 H+ + phosphate | cytosol | 6.3.3.3 | 889241.3.404.peg | -
Biotin synthase | S-Adenosyl-L-methionine + Dethiobiotin + Sulfur => Biotin + 5-Deoxyadenosine + H+ + L-methionine | cytosol | 2.8.1.6 | 889241.3.162.peg | -
biotin-carboxyl-carrier-protein:carbon-dioxide ligase (ADP-forming) | Holocarboxylase (biotin covalent bound to Lys residue of apoC) + ATP + Bicarbonate => ADP + Carboxybiotin-carboxyl-carrier protein + H+ + phosphate | cytosol | - | CJE104_RS05885 and CJE104_RS05880 and unknown genes | -
Malonyl-CoA methyltransferase BioC | S-Adenosyl-L-methionine + Malonyl-CoA => S-Adenosyl-L-homocysteine + Malonyl-CoA methyl ester | cytosol | 2.1.1.197 | - | -
Malonyl-CoA condensation catalyzed by FabH | H+ + Malonyl-[acyl-carrier protein] + Malonyl-CoA methyl ester => 3-ketoglutaryl-ACP methyl ester + CO2 + CoA | cytosol | - | - | -
3-ketoacyl-ACP-reductase (FabG) | 3-ketoglutaryl-ACP methyl ester + H+ + NADPH => 3-hydroxyglutaryl-ACP methyl ester + NADP+ | cytosol | - | - | -
3-hydroxyacyl-ACP-dehydratase (FabZ) | 3-hydroxyglutaryl-ACP methyl ester => Enoylglutaryl-ACP methyl ester + H2O | cytosol | - | - | -
Enoyl-ACP-reductase (FabI) | Enoylglutaryl-ACP methyl ester + H+ + NADPH => Glutaryl-ACP methyl ester + NADP+ | cytosol | - | - | -
Glutaryl-ACP condensation catalyzed by FabB or FabF | Glutaryl-ACP methyl ester + H+ + Malonyl-[acyl-carrier protein] => 3-ketopimeloyl-ACP methyl ester + acyl carrier protein + CO2 | cytosol | - | - | -
3-ketoacyl-ACP-reductase (FabG) | 3-ketopimeloyl-ACP methyl ester + H+ + NADPH => 3-hydroxypimeloyl-ACP methyl ester + NADP+ | cytosol | - | - | -
3-hydroxyacyl-ACP-dehydratase (FabZ) | 3-hydroxypimeloyl-ACP methyl ester => Enoylpimeloyl-ACP methyl ester + H2O | cytosol | - | - | -
Enoyl-ACP-reductase (FabI) | Enoylpimeloyl-ACP methyl ester + H+ + NADPH => NADP+ + Pimeloyl-ACP methyl ester | cytosol | - | - | -
Cleavage of ester from pimeloyl-ACP methyl ester (BioH) | H2O + Pimeloyl-ACP methyl ester => H+ + methanol + Pimeloyl-ACP | cytosol | 3.1.1.85 | 889241.3.401_7.peg | -

Subsystem: Biotin metabolism